One subsystem of 1703345.0 (lanl/friendlyNets), a genome-scale metabolic model of Niastella vici: 4 reactions and 6 genes.
The model file names no subsystems; reactions are grouped by the subsystem or pathway that their identifiers have in BiGG, VMH, KEGG or MetaCyc, so a group may be only a fragment of its pathway.

- 3 NADH + 5 H+ + Nitrite -> 2 H2O + 3 NAD + NH3 in the cytosol. ammonium-hydroxide:NADP+ oxidoreductase (EC 1.6.6.-, 1.7.1.15, 1.7.1.4), encoded by (WP_143774062.1 or WP_081147193.1) and WP_081146989.1 and WP_081146988.1.
- H+ + H2CO3 <-> H2O + CO2 in the cytosol. carbonate hydro-lyase (carbon-dioxide-forming) (EC 4.2.1.1), encoded by WP_143774191.1 or WP_081144684.1.
- 3 NADPH + 5 H+ + Nitrite -> 2 H2O + 3 NADP + NH3 in the cytosol. Nitrite reductase (NAD(P)H) (EC 1.7.1.4), encoded by WP_081146989.1 or WP_081146988.1.
- Carbamate + 2 H+ -> CO2 + NH3 in the cytosol. carbamate hydro-lyase (EC 3.5.1.110, 4.2.1.104), no gene assigned.

Subsystem: Nitrogen metabolism